Cardiolipin Biosynthesis CL(13:0/i-13:0/a-15:0/i-24:0) (SMP0197183)

Organism: Homo sapiens
Category: Metabolite Pathway / Metabolic

Summary:
Cardiolipin (CL) is an important component of the inner mitochondrial membrane where it constitutes about 20% of the total lipid composition. It is essential for the optimal function of numerous enzymes that are involved in mitochondrial energy metabolism (Wikipedia). Cardiolipin biosynthesis occurs mainly in the mitochondria, but there also exists an alternative synthesis route for CDP-diacylglycerol that takes place in the endoplasmic reticulum. This second route may supplement this pathway. All membrane-localized enzymes are coloured dark green in the image. First, dihydroxyacetone phosphate (or glycerone phosphate) from glycolysis is used by the cytosolic enzyme glycerol-3-phosphate dehydrogenase [NAD(+)] to synthesize sn-glycerol 3-phosphate. Second, the mitochondrial outer membrane enzyme glycerol-3-phosphate acyltransferase esterifies an acyl-group to the sn-1 position of sn-glycerol 3-phosphate to form 1-acyl-sn-glycerol 3-phosphate (lysophosphatidic acid or LPA). Third, the enzyme 1-acyl-sn-glycerol-3-phosphate acyltransferase converts LPA into phosphatidic acid (PA or 1,2-diacyl-sn-glycerol 3-phosphate) by esterifying an acyl-group to the sn-2 position of the glycerol backbone. PA is then transferred to the inner mitochondrial membrane to continue cardiolipin synthesis. Fourth, magnesium-dependent phosphatidate cytidylyltransferase catalyzes the conversion of PA into CDP-diacylglycerol. Fifth, CDP-diacylglycerol--glycerol-3-phosphate 3-phosphatidyltransferase synthesizes phosphatidylglycerophosphate (PGP). Sixth, phosphatidylglycerophosphatase and protein-tyrosine phosphatase dephosphorylates PGP to form phosphatidylglycerol (PG). Last, cardiolipin synthase catalyzes the synthesis of cardiolipin by transferring a phosphatidyl group from a second CDP-diacylglycerol to PG. It requires a divalent metal cation cofactor.

Proteins:
Glycerol-3-phosphate dehydrogenase [NAD(+)], cytoplasmic (GPD1, P21695); 1-Acyl-sn-glycerol-3-phosphate acyltransferase epsilon (AGPAT5, Q9NUQ2); Phosphatidate cytidylyltransferase 2 (CDS2, O95674); CDP-diacylglycerol--glycerol-3-phosphate 3-phosphatidyltransferase, mitochondrial (PGS1, Q32NB8); Phosphatidylglycerophosphatase and protein-tyrosine phosphatase 1 (PTPMT1, Q8WUK0); Cardiolipin synthase (CRLS1, Q9UJA2); Glycerol-3-phosphate acyltransferase

Genes in the diagram:
GPAM

Metabolites:
CDP-DG(a-15:0/i-24:0); Coenzyme A; Cytidine monophosphate; Cytidine triphosphate; Dihydroxyacetone phosphate; Glycerol 3-phosphate; Hydrogen Ion; Isotridecanoyl-CoA; NAD; NADH; PG(16:0/16:0); Phosphate; Pyrophosphate; Tridecanoyl-CoA; Water

Reactions among these elements:
1. Dihydroxyacetone phosphate + NADH => Glycerol 3-phosphate + NAD; catalysed by Glycerol-3-phosphate dehydrogenase [NAD(+)], cytoplasmic (GPD1)

References:
PMID 16678169, PMID 21173190, PMID 22409430, PMID 18238778, PMID 24549054, PMID 7772607, PMID 14702039, PMID 17974005